Phosphatidylethanolamine Biosynthesis PE(22:4(7Z,10Z,13Z,16Z)/22:2(13Z,16Z)) (SMP0131641, PW133309)

Organism: Mus musculus
Category: Metabolite Pathway / Metabolic
Propagated by homology from PW016616

Description:
Phosphatidylethanolamines (PE) are a class of phospholipids that incorporate a phosphoric acid headgroup into a diacylglycerol backbone. They are the second most abundant phospholipid in eukaryotic cell membranes, and contrary to phosphatidylcholine, it is concentrated with phosphatidylserine in the cell membrane's inner leaflet. In Homo sapiens, there exist two phosphatidylethanolamine biosynthesis pathways. In the visualization, all enzymes that are dark green in colour are membrane-localized. The first pathway synthesizes phosphatidylethanolamine from ethanolamine via the Kennedy pathway. First, the cytosol-localized enzyme choline/ethanolamine kinase catalyzes the conversion of choline into phosphocholine. Second, choline-phosphate cytidylyltransferase, localized to the endoplasmic reticulum membrane, catalyzes the conversion of phosphocholine to CDP-choline. Last, choline/ethanolaminephosphotransferase catalyzes phosphatidylcholine biosynthesis from CDP-choline. It requires either magnesium or manganese ions as cofactors. Phosphatidylethanolamine is also synthesized from phosphatidylserine at the mitochondrial inner membrane by phosphatidylserine decarboxylase. Phosphatidylserine, itself, is synthesized using a base-exchange reaction with phosphatidylcholine. This reaction is catalyzed by phosphatidylserine synthase which is located in the endoplasmic reticulum membrane.

Reactions among these elements:
1. Ethanolamine + Adenosine triphosphate => O-Phosphoethanolamine + Adenosine diphosphate + Hydrogen Ion; catalyst: Choline/ethanolamine kinase (Chka)
2. Cytidine triphosphate + O-Phosphoethanolamine => Pyrophosphate + CDP-ethanolamine; catalyst: Ethanolamine-phosphate cytidylyltransferase (Pcyt2)
3. CDP-ethanolamine + DG(22:4(7Z,10Z,13Z,16Z)/22:2(13Z,16Z)/0:0) => Cytidine monophosphate + PE(22:4(7Z,10Z,13Z,16Z)/22:2(13Z,16Z)); catalyst: Choline/ethanolaminephosphotransferase
4. PC(22:4(7Z,10Z,13Z,16Z)/22:2(13Z,16Z)) + L-Serine => Choline + PS(22:4(7Z,10Z,13Z,16Z)/22:2(13Z,16Z)); catalyst: Phosphatidylserine synthase
5. PS(22:4(7Z,10Z,13Z,16Z)/22:2(13Z,16Z)) => PE(22:4(7Z,10Z,13Z,16Z)/22:2(13Z,16Z)) + Carbon dioxide; catalyst: Phosphatidylserine decarboxylase

Proteins:
Ethanolamine-phosphate cytidylyltransferase (Pcyt2, Q922E4)

Metabolites:
Adenosine diphosphate; Adenosine triphosphate; Carbon dioxide; CDP-ethanolamine; Choline; Cytidine monophosphate; Cytidine triphosphate; DG(22:4(7Z,10Z,13Z,16Z)/22:2(13Z,16Z)/0:0); Ethanolamine; Hydrogen Ion; L-Serine; O-Phosphoethanolamine; PC(22:4(7Z,10Z,13Z,16Z)/22:2(13Z,16Z)); PE(22:4(7Z,10Z,13Z,16Z)/22:2(13Z,16Z)); Phosphatidylcholine; PS(22:4(7Z,10Z,13Z,16Z)/22:2(13Z,16Z)); Pyrophosphate

References:
PMID 9714798, PMID 10706593, PMID 19468303, PMID 15489334, PMID 21183079, PMID 9516423